EMBL GEMs Vibrio cholerae O1 biovar El Tor str N16961: Reactions with no subsystem
Organism: Vibrio cholerae O1 biovar El Tor str N16961
15 reactions and 10 genes.

1. L-alanine dehydrogenase, EC 1.4.1.1
   H+ + NADH + Ammonium + Pyruvate → L-Alanine + H2O + NAD+  (cytosol)
   Genes: NP_231539.1

2. Biomass reaction
   0.000215957 10-Formyltetrahydrofolate + 0.497466 L-Alanine + 0.000215957 S-Adenosyl-L-methionine + 0.286451 L-Arginine + 0.233442 L-Asparagine + 0.233442 L-Aspartate + 52.4155 ATP + 0.00504062 Calcium + 0.00504062 Chloride + 0.000557809 CoA + 9.68419e-05 Co2+ + 0.129292 CTP + 0.000686609 Cu2+ + 0.0886878 L-Cysteine + 0.0253397 DATP + 0.0261638 DCTP + 0.0261638 DGTP + 0.0253397 DTTP + 0.000215957 FAD + 0.00650293 Fe2+ + 0.00756142 Fe3+ + 0.254849 L-Glutamine + 0.254849 L-Glutamate + 0.59329 Glycine + 0.208303 GTP + 47.0666 H2O + 0.0917461 L-Histidine + 0.281354 L-Isoleucine + 0.189029 Potassium + 0.436303 L-Leucine + 0.332324 L-Lysine + 0.148832 L-Methionine + 0.00840103 Magnesium + 0.000215957 5,10-Methylenetetrahydrofolate + 0.000669178 Mn2+ + 9.68419e-05 Menaquinol 8 + 0.00177318 NAD+ + 0.000432883 NADP+ + 0.179414 L-Phenylalanine + 0.214074 L-Proline + 0.000215957 Pyridoxal 5'-phosphate + 0.000215957 Riboflavin + 0.208977 L-Serine + 0.004201 Sulfate + 0.000215957 5,6,7,8-Tetrahydrofolate + 0.000215957 Thiamine diphosphate + 0.245675 L-Threonine + 0.0550478 L-Tryptophan + 0.133541 L-Tyrosine + 0.0968419 Undecaprenyl-diphospho-N-acetylmuramoyl-(N-acetylglucosamine)-L-ala-D-glu-meso-2,6-diaminopimeloyl-D-ala-D-ala + 0.139553 UTP + 0.409798 L-Valine + 0.000330231 Zinc → 52.2462 ADP + 52.2462 H+ + 52.242 Phosphate + 0.749462 Diphosphate  (cytosol)

3. 4 carboxymuconolactone decarboxylase, EC 4.1.1.44
   4-Carboxymuconolactone → CO2 + H+ + 5-Oxo-4,5-dihydrofuran-2-acetate  (cytosol)

4. CYSS2, EC 2.5.1.47
   O-Acetyl-L-serine + Thiosulfate → Acetate + S-Sulfo-L-cysteine  (cytosol)
   Genes: NP_230188.1

5. SCYSSL
   2 Reduced glutathione + S-Sulfo-L-cysteine ⇌ L-Cysteine + Oxidized glutathione + H+ + Sulfite  (cytosol)

6. Glutaredoxin reductase, EC 1.8.4.2
   Glutaredoxin (oxidized) + 2 Reduced glutathione → Glutaredoxin (reduced) + Oxidized glutathione  (cytosol)
   Genes: NP_230791.2 or NP_231678.1 or NP_232265.1 or NP_233376.1

7. Acetohydroxy acid isomeroreductase, EC 1.1.1.86
   (S)-2-Acetolactate + H+ + NADPH → (R)-2,3-Dihydroxy-3-methylbutanoate + NADP+  (cytosol)
   Genes: NP_229819.1

8. 3-ketoacyl-CoA thiolase, EC 2.3.1.9
   3-Oxohexanoyl-CoA + CoA → Acetyl-CoA + Butanoyl-CoA  (cytosol)
   Genes: NP_230691.2 or NP_232385.1

9. 3-ketoacyl-CoA thiolase, EC 2.3.1.9
   3-Oxooctanoyl-CoA + CoA → Acetyl-CoA + Hexanoyl-CoA (n-C6:0CoA)  (cytosol)
   Genes: NP_230691.2 or NP_232385.1

10. 3-ketoacyl-CoA thiolase, EC 2.3.1.9
   3-Oxodecanoyl-CoA + CoA → Acetyl-CoA + Octanoyl-CoA (n-C8:0CoA)  (cytosol)
   Genes: NP_230691.2 or NP_232385.1

11. 3-ketoacyl-CoA thiolase, EC 2.3.1.9
   3-Oxododecanoyl-CoA + CoA → Acetyl-CoA + Decanoyl-CoA (n-C10:0CoA)  (cytosol)
   Genes: NP_230691.2 or NP_232385.1

12. 3-ketoacyl-CoA thiolase, EC 2.3.1.9
   3-Oxotetradecanoyl-CoA + CoA → Acetyl-CoA + Dodecanoyl-CoA (n-C12:0CoA)  (cytosol)
   Genes: NP_230691.2 or NP_232385.1

13. 3-ketoacyl-CoA thiolase, EC 2.3.1.9
   3-Oxohexadecanoyl-CoA + CoA → Acetyl-CoA + Tetradecanoyl-CoA (n-C14:0CoA)  (cytosol)
   Genes: NP_230691.2 or NP_232385.1

14. Phosphonate hydrogenase (periplasm)
   H2O + Phosphonate → H2 + Phosphate  (periplasm)

15. Succinyldiaminopimelate transaminase, EC 2.6.1.17
   L-Glutamate + N-Succinyl-2-L-amino-6-oxoheptanedioate → 2-Oxoglutarate + N-Succinyl-LL-2,6-diaminoheptanedioate  (cytosol)
   Genes: NP_232246.1